Propanoate metabolism in an organism or community that the file does not name
Subsystem of SRR9205537.asm1 (Gibbons-Lab/2021_microbiome_course_data), a genome-scale metabolic model of an organism or community that the file does not name. It holds 4 reactions and 2 genes.
The model file names no subsystems; reactions are grouped by the subsystem or pathway that their identifiers have in BiGG, VMH, KEGG or MetaCyc, so a group may be only a fragment of its pathway.

1. Acetyl-CoA synthase (propionate) (ACS2), EC 6.2.1.17
   ATP + CoA + Propionate (n-C3:0) => AMP + Propanoyl-CoA + Diphosphate  (cytosol)
   Genes: k141_5_173
   MetaNetX MNXR95222

2. PACPT_1
   CoA + Propionyladenylate <=> AMP + Propanoyl-CoA  (cytosol)
   Genes: k141_5_173

3. Propionyl-CoA carboxylase (PPCOAC), EC 6.4.1.3
   ATP + Bicarbonate + Propanoyl-CoA => ADP + H+ + (S)-Methylmalonyl-CoA + Phosphate  (cytosol)
   Genes: k141_49_104
   Rhea 23720, 23721; KEGG R01859; MetaNetX MNXR103100

4. APAT_1
   ATP + Propionate (n-C3:0) <=> Propionyladenylate + Diphosphate  (cytosol)
   Genes: k141_5_173

Genes: k141_5_173, k141_49_104